# RNA polymerase - Chlamydia trachomatis L2b/Canada1
KEGG pathway ctlc03020
Organism: Chlamydia trachomatis L2b/Canada1 (Prokaryotes > Bacteria > Chlamydiota > Chlamydia)
Projected from a reference pathway through KEGG orthologs, so not all of it need apply to this organism.
Class: Genetic Information Processing > Transcription

[Genes]
* L2BCAN1_00322: DNA-directed RNA polymerase subunit beta [K03043; EC 2.7.7.6]
* L2BCAN1_00321: DNA-directed RNA polymerase subunit beta' [K03046; EC 2.7.7.6]
* L2BCAN1_00534: DNA-directed RNA polymerase subunit alpha [K03040; EC 2.7.7.6]
